Retinol metabolism in Clostridium difficile (strain 630)
Subsystem of Path2Models BMID000000140656, a genome-scale metabolic model of Clostridium difficile (strain 630). It holds 2 reactions and 1 gene.
The model assigns no subsystems; reactions are grouped by the KEGG pathway of their KEGG reaction, so a group may be only a fragment of its pathway. Arrows are two-way because the pipeline did not curate directions.

- H(+) + NADH(2-) + retinal <=> all-trans-retinol + NAD(+) in the intracellular. retinol:NAD+ oxidoreductase (EC 1.1.1.1, 1.1.1.105), encoded by CD630_28430.
- H(+) + retinal + NADPH <=> all-trans-retinol + NADP(+) in the intracellular. retinol: NADP+ oxidoreductase (EC 1.1.1.-, 1.1.1.105, 1.1.1.300), encoded by CD630_28430.